tunicamycin biosynthesis in an organism or community that the file does not name
Subsystem of L_lactis_NZ9000 (DriesClose/Validation-PaRMMoSaHN), a genome-scale metabolic model of an organism or community that the file does not name. It holds 30 reactions and 3 genes.

1. NAD+ phosphohydrolase, EC 3.6.1.23, 3.6.1.9, 3.6.1.19
   H2O + NAD => 2 H+ + AMP + Nicotinamide ribonucleotide  (cytosol)
   Genes: KDHFCO_01010

2. Nicotinamide ribonucleotide phosphohydrolase, EC 3.1.3.5
   H2O + Nicotinamide ribonucleotide => Phosphate + N-Ribosylnicotinamide  (cytosol)
   Genes: KDHFCO_05215 or KDHFCO_07385

3. FAD nucleotidohydrolase, EC 3.6.1.23, 3.6.1.9, 3.6.1.19
   H2O + FAD => 2 H+ + AMP + FMN  (cytosol)
   Genes: KDHFCO_01010

4. Adenosine 5'-monophosphate phosphohydrolase, EC 3.1.3.5
   H2O + AMP => Phosphate + Adenosine  (cytosol)
   Genes: KDHFCO_05215 or KDHFCO_07385

5. UDP-glucose glucophosphohydrolase, EC 3.6.1.23, 3.6.1.9, 3.6.1.19
   H2O + UDP-glucose => 2 H+ + UMP + Glucose-1-phosphate  (cytosol)
   Genes: KDHFCO_01010

6. Uridine 5'-monophosphate phosphohydrolase, EC 3.1.3.5
   H2O + UMP => Phosphate + Uridine  (cytosol)
   Genes: KDHFCO_05215 or KDHFCO_07385

7. GTP diphosphohydrolase (diphosphate-forming), EC 3.6.1.23, 3.6.1.9, 3.6.1.19
   H2O + GTP => PPi + 2 H+ + GMP  (cytosol)
   Genes: KDHFCO_01010

8. Guanosine 5'-monophosphate phosphohydrolase, EC 3.1.3.5
   H2O + GMP => Phosphate + Guanosine  (cytosol)
   Genes: KDHFCO_05215 or KDHFCO_07385

9. 3'-phosphoadenylyl-sulfate sulfohydrolase, EC 3.6.1.23, 3.6.1.9, 3.6.1.19
   H2O + 3-phosphoadenylylsulfate => 2 H+ + Adenosine 3-5-bisphosphate + Sulfate  (cytosol)
   Genes: KDHFCO_01010

10. Cytidine-5'-monophosphate phosphohydrolase, EC 3.1.3.5
   H2O + CMP => Phosphate + Cytidine  (cytosol)
   Genes: KDHFCO_05215 or KDHFCO_07385

11. Uridine triphosphate pyrophosphohydrolase, EC 3.6.1.23, 3.6.1.9, 3.6.1.19
   H2O + UTP => PPi + 2 H+ + UMP  (cytosol)
   Genes: KDHFCO_01010

12. Inosine 5'-triphosphate pyrophosphohydrolase, EC 3.6.1.23, 3.6.1.9, 3.6.1.19
   H2O + ITP => PPi + 2 H+ + IMP  (cytosol)
   Genes: KDHFCO_01010

13. Inosine 5'-monophosphate phosphohydrolase, EC 3.1.3.5
   H2O + IMP => Phosphate + Inosine  (cytosol)
   Genes: KDHFCO_05215 or KDHFCO_07385

14. Thymidylate 5'-phosphohydrolase, EC 3.1.3.5
   H2O + dTMP => Phosphate + Thymidine  (cytosol)
   Genes: KDHFCO_05215 or KDHFCO_07385

15. 2'-Deoxycytidine 5'-monophosphate phosphohydrolase, EC 3.1.3.5
   H2O + dCMP => Phosphate + Deoxycytidine  (cytosol)
   Genes: KDHFCO_05215 or KDHFCO_07385

16. 2'-Deoxyguanosine 5'-triphosphate diphosphohydrolase, EC 3.6.1.23, 3.6.1.9, 3.6.1.19
   H2O + dGTP => PPi + 2 H+ + dGMP  (cytosol)
   Genes: KDHFCO_01010

17. 2'-Deoxyguanosine 5'-monophosphate phosphohydrolase, EC 3.1.3.5
   H2O + dGMP => Phosphate + Deoxyguanosine  (cytosol)
   Genes: KDHFCO_05215 or KDHFCO_07385

18. 2'-Deoxyadenosine 5'-monophosphate phosphohydrolase, EC 3.1.3.5
   H2O + dAMP => Phosphate + Deoxyadenosine  (cytosol)
   Genes: KDHFCO_05215 or KDHFCO_07385

19. dUTP nucleotidohydrolase, EC 3.6.1.23, 3.6.1.9, 3.6.1.19
   H2O + dUTP => PPi + 2 H+ + dUMP  (cytosol)
   Genes: KDHFCO_01010

20. 2'-Deoxyuridine 5'-monophosphate phosphohydrolase, EC 3.1.3.5
   H2O + dUMP => Phosphate + Deoxyuridine  (cytosol)
   Genes: KDHFCO_05215 or KDHFCO_07385

21. XTP pyrophosphohydrolase, EC 3.6.1.23, 3.6.1.9, 3.6.1.19
   H2O + XTP => PPi + 2 H+ + XMP  (cytosol)
   Genes: KDHFCO_01010

22. Xanthosine 5'-phosphate phosphohydrolase, EC 3.1.3.5
   H2O + XMP => Phosphate + Xanthosine  (cytosol)
   Genes: KDHFCO_05215 or KDHFCO_07385

23. Deamino-NAD+ nucleotidohydrolase, EC 3.6.1.23, 3.6.1.9, 3.6.1.19
   H2O + Deamido-NAD => 2 H+ + AMP + Nicotinate ribonucleotide  (cytosol)
   Genes: KDHFCO_01010

24. Nicotinate D-ribonucleotide phosphohydrolase, EC 3.1.3.5
   H2O + Nicotinate ribonucleotide => Phosphate + Nicotinate D-ribonucleoside  (cytosol)
   Genes: KDHFCO_05215 or KDHFCO_07385

25. Dephospho-CoA nucleotidohydrolase, EC 3.6.1.23, 3.6.1.9, 3.6.1.19
   H2O + Dephospho-CoA => 2 H+ + AMP + Phosphopantetheine  (cytosol)
   Genes: KDHFCO_01010

26. 2'-Deoxyinosine-5'-triphosphate pyrophosphohydrolase, EC 3.6.1.23, 3.6.1.9, 3.6.1.19
   H2O + dITP => PPi + 2 H+ + dIMP  (cytosol)
   Genes: KDHFCO_01010

27. 5'-nucleotidase (dIMP), EC 3.1.3.5
   H2O + dIMP => Phosphate + Deoxyinosine  (cytosol)
   Genes: KDHFCO_05215 or KDHFCO_07385

28. 5'-ribonucleotide phosphohydrolase, EC 3.1.3.5
   H2O + 5'-Ribonucleotide => Phosphate + H+ + Ribonucleoside  (cytosol)
   Genes: KDHFCO_05215 or KDHFCO_07385

29. Dinucleotide nucleotidohydrolase, EC 3.6.1.23, 3.6.1.9, 3.6.1.19
   H2O + Dinucleotide => 2 Mononucleotide  (cytosol)
   Genes: KDHFCO_01010

30. inosine triphosphate pyrophosphatase, EC 3.6.1.23, 3.6.1.9, 3.6.1.19
   H2O + 6-Thioinosine-5'-triphosphate => PPi + H+ + 6-Thioinosine 5'-monophosphate  (cytosol)
   Genes: KDHFCO_01010

Genes: KDHFCO_01010, KDHFCO_05215, KDHFCO_07385